One subsystem of 947 (emmaatlls/git_repository_emma), a genome-scale metabolic model of an organism or community that the file does not name: 13 reactions and 4 genes.
The model file names no subsystems; reactions are grouped by the subsystem or pathway that their identifiers have in BiGG, VMH, KEGG or MetaCyc, so a group may be only a fragment of its pathway.

- 4-Hydroxybenzoate + H+ + NADPH + O2 => 3,4-Dihydroxybenzoate + H2O + NADP+ in the cytosol. 4 hydroxybenzoate NADPHoxygen oxidoreductase  3 hydroxylating (EC 1.14.13.2, 1.14.13.33), encoded by BCAAOG_00268.
- 3,4-Dihydroxybenzoate + O2 => Cis,cis-Butadiene-1,2,4-tricarboxylate + 2 H+ in the cytosol. Protocatechuate 3 4 dioxygenase (EC 1.13.11.3), no gene assigned.
- Cis,cis-Butadiene-1,2,4-tricarboxylate + H+ => 4-Carboxymuconolactone in the cytosol. 3 carboxy cis cis muconate cycloisomerase (EC 5.5.1.2), no gene assigned.
- 4-Carboxymuconolactone + H+ => 5-Oxo-4,5-dihydrofuran-2-acetate + CO2 in the cytosol. 4-CARBOXYMUCONOLACTONE-DECARBOXYLASE-RXN (EC 4.1.1.44), no gene assigned.
- 5-Oxo-4,5-dihydrofuran-2-acetate + H2O => 3-Oxoadipate + H+ in the cytosol. 3-oxoadipate enol-lactone hydrolase (EC 3.1.1.24), no gene assigned.
- 3-Oxoadipate + Succinyl-CoA => 3-Oxoadipyl-CoA + Succinate in the cytosol. 3-oxoadipate CoA-transferase (EC 2.8.3.6), no gene assigned.
- 3,4-Dihydroxy-trans-cinnamate + ATP + CoA => AMP + Caffeoyl-CoA + Diphosphate in the cytosol. Feruloyl coenzyme A synthetase  AMP forming (EC 6.2.1.12), no gene assigned.
- Caffeoyl-CoA + H2O => 3,4-dihydroxybenzaldehyde + Acetyl-CoA in the cytosol. Enoyl CoA hydratasealdolase, encoded by BCAAOG_00301.
- 3,4-dihydroxybenzaldehyde + H2O + NAD+ => 3,4-Dihydroxybenzoate + 2 H+ + NADH in the cytosol. Vanillin NAD oxidoreductase  34dhbald, encoded by BCAAOG_00299.
- ATP + CoA + Ferulate => AMP + Feruloyl-CoA + Diphosphate in the cytosol. Feruloyl coenzyme A synthetase  AMP forming (EC 6.2.1.12, 6.2.1.34), no gene assigned.
- Feruloyl-CoA + H2O => Acetyl-CoA + Vanillin in the cytosol. Enoyl coa hydratasealdolase (EC 4.1.2.41), encoded by BCAAOG_00301.
- H2O + NAD+ + Vanillin => 2 H+ + NADH + Vanillate in the cytosol. VanillinNAD oxidoreductase (EC 1.2.1.67), encoded by BCAAOG_00299.
- H+ + NADH + O2 + Vanillate => 3,4-Dihydroxybenzoate + Formaldehyde + H2O + NAD+ in the cytosol. Vanillateoxygen oxidoreductase  demethylating (EC 1.14.13.82), encoded by BCAAOG_00280.

Subsystem: Aromatic Compounds Degradation, B Ketoadipate pathway